One subsystem of blankName (JBiaggi/GECKO), a genome-scale metabolic model of Yarrowia lipolytica CLIB122: 29 reactions and 26 genes.

reaction | equation | compartment | EC | gene rule | PMID
threonyl-tRNA synthetase | ATP + L-threonine + tRNA(Thr) + 4.41098 prot_Q6CHF9 -> diphosphate + AMP + Thr-tRNA(Thr)_C14H24NO12PR2(C5H8O6PR)n | cytoplasm | - | YALI0A09427g | -
threonyl-tRNA synthetase | ATP + L-threonine + tRNA(Thr) + 5.05619 prot_Q6C234 -> diphosphate + AMP + Thr-tRNA(Thr)_C14H24NO12PR2(C5H8O6PR)n | cytoplasm | - | YALI0F11231g | -
threonyl-tRNA synthetase | ATP [mitochondrion] + L-threonine [mitochondrion] + tRNA(Thr), mitchondrial [mitochondrion] + 4.41098 prot_Q6CHF9 [cytoplasm] -> diphosphate [mitochondrion] + AMP [mitochondrion] + Thr-tRNA(Thr)_C14H24NO12PR2(C5H8O6PR)n [mitochondrion] | several | - | YALI0A09427g | -
threonyl-tRNA synthetase | ATP [mitochondrion] + L-threonine [mitochondrion] + tRNA(Thr), mitchondrial [mitochondrion] + 5.05619 prot_Q6C234 [cytoplasm] -> diphosphate [mitochondrion] + AMP [mitochondrion] + Thr-tRNA(Thr)_C14H24NO12PR2(C5H8O6PR)n [mitochondrion] | several | - | YALI0F11231g | -
tyrosyl-tRNA synthetase | ATP + L-tyrosine + tRNA(Tyr) + 2.62669 prot_Q6CBV3 -> diphosphate + AMP + Tyr-tRNA(Tyr) | cytoplasm | - | YALI0C15224g | -
tyrosyl-tRNA synthetase | ATP [mitochondrion] + L-tyrosine [mitochondrion] + tRNA(Tyr), mitchondrial [mitochondrion] + 0.263447 prot_Q6C474 [cytoplasm] -> diphosphate [mitochondrion] + AMP [mitochondrion] + Tyr-tRNA(Tyr) [mitochondrion] | several | - | YALI0E29139g | -
alanyl-tRNA synthetase | L-alanine + ATP + tRNA(Ala) + 0.242211 prot_Q6CFS9 -> diphosphate + Ala-tRNA(Ala)_C13H22NO11PR2(C5H8O6PR)n + AMP | cytoplasm | - | YALI0B04180g | -
arginyl-tRNA synthetase | ATP + L-arginine + tRNA(Arg) + 0.34731 prot_Q6C5H6 -> diphosphate + Arg-tRNA(Arg)_C21H33N9O11PR(C5H8O6PR)n + AMP | cytoplasm | - | YALI0E17985g | -
arginyl-tRNA synthetase | L-arginine [mitochondrion] + tRNA(Arg), mitchondrial [mitochondrion] + ATP [mitochondrion] + 0.34731 prot_Q6C5H6 [cytoplasm] -> diphosphate [mitochondrion] + Arg-tRNA(Arg)_C21H33N9O11PR(C5H8O6PR)n [mitochondrion] + AMP [mitochondrion] | several | - | YALI0E17985g | -
Asparaginyl-tRNA synthetase | ATP + L-asparagine + tRNA(Asn) + 1.60441 prot_Q6C6Z7 -> diphosphate + Asn-tRNA(Asn)_C14H23N2O12PR2(C5H8O6PR)n + AMP | cytoplasm | - | YALI0E05005g | -
asparaginyl-tRNA synthetase, miotchondrial | L-asparagine [mitochondrion] + tRNA(Asn), mitchondrial [mitochondrion] + ATP [mitochondrion] + 1.46238 prot_Q6C700 [cytoplasm] -> diphosphate [mitochondrion] + Asn-tRNA(Asn)_C14H23N2O12PR2(C5H8O6PR)n [mitochondrion] + AMP [mitochondrion] | several | - | YALI0E04939g | -
Aspartyl-tRNA synthetase | ATP + L-aspartate + tRNA(Asp) + 0.859834 prot_Q6C868 -> diphosphate + Asp-tRNA(Asp)_C14H22NO13PR2(C5H8O6PR)n + AMP | cytoplasm | - | YALI0D22264g | -
Aspartyl-tRNA synthetase | L-aspartate [mitochondrion] + tRNA(Asp), mitchondrial [mitochondrion] + ATP [mitochondrion] + 3.01368 prot_Q6C0A5 [cytoplasm] -> diphosphate [mitochondrion] + Asp-tRNA(Asp)_C14H22NO13PR2(C5H8O6PR)n [mitochondrion] + AMP [mitochondrion] | several | - | YALI0F26433g | -
cysteinyl-tRNA synthetase | ATP + L-cysteine + tRNA(Cys) + 0.16349 prot_Q6C909 -> diphosphate + Cys-tRNA(Cys)_C18H26N6O11PSR(C5H8O6PR)n + AMP | cytoplasm | - | YALI0D15268g | -
glutaminyl-tRNA synthetase | L-glutamine + ATP + tRNA(Gln) + 4.61993 prot_Q6CD53 -> diphosphate + Gln-tRNA(Gln)_C20H29N7O12PR(C5H8O6PR)n + AMP | cytoplasm | - | YALI0C03674g | -
glutamyl-tRNA synthetase | ATP + L-glutamate + tRNA(Glu) + 6.39553 prot_Q6C4A4 -> diphosphate + Glu-tRNA(Glu)_C20H28N6O13PR(C5H8O6PR)n + AMP | cytoplasm | - | YALI0E28468g | -
glutamyl-tRNA synthetase | L-glutamate [mitochondrion] + ATP [mitochondrion] + tRNA(Glu), mitchondrial [mitochondrion] + 7.41351 prot_Q6C5H9 [cytoplasm] -> diphosphate [mitochondrion] + AMP [mitochondrion] + Glu-tRNA(Glu)_C20H28N6O13PR(C5H8O6PR)n [mitochondrion] | several | - | YALI0E17919g | -
glycyl-tRNA synthetase | ATP + L-glycine + tRNA(Gly) + 5.83282 prot_Q6C5W5 -> diphosphate + Gly-tRNA(Gly)_C12H20NO11PR2(C5H8O6PR)n + AMP | cytoplasm | - | YALI0E14597g | -
histidyl-tRNA synthetase | ATP + L-histidine + tRNA(His) + 0.419875 prot_Q6C624 -> diphosphate + His-tRNA(His)_C16H24N3O11PR2(C5H8O6PR)n + AMP | cytoplasm | - | YALI0E13123g | -
histidyl-tRNA synthetase | ATP [mitochondrion] + L-histidine [mitochondrion] + tRNA(His), mitchondrial [mitochondrion] + 0.419875 prot_Q6C624 [cytoplasm] -> diphosphate [mitochondrion] + AMP [mitochondrion] + His-tRNA(His)_C16H24N3O11PR2(C5H8O6PR)n [mitochondrion] | several | - | YALI0E13123g | -
lysyl-tRNA synthetase | ATP + L-lysine + tRNA(Lys) + 0.406182 prot_Q6C1H2 -> diphosphate + Lys-tRNA(Lys) + AMP | cytoplasm | - | YALI0F16291g | -
lysyl-tRNA synthetase | ATP [mitochondrion] + L-lysine [mitochondrion] + tRNA(Lys), mitchondrial [mitochondrion] + 0.373894 prot_Q6C814 [cytoplasm] -> diphosphate [mitochondrion] + AMP [mitochondrion] + Lys-tRNA(Lys) [mitochondrion] | several | - | YALI0D23639g | -
methionyl-tRNA synthetase | ATP + L-methionine + tRNA(Met) + 0.927844 prot_Q6BZY8 -> diphosphate + Met-tRNA(Met)_C20H30N6O11PSR(C5H8O6PR)n + AMP | cytoplasm | - | YALI0F29843g | -
methionyl-tRNA synthetase | ATP [mitochondrion] + L-methionine [mitochondrion] + tRNA(Met), mitchondrial [mitochondrion] + 0.676389 prot_Q6CAE1 [cytoplasm] -> diphosphate [mitochondrion] + AMP [mitochondrion] + Met-tRNA(Met)_C20H30N6O11PSR(C5H8O6PR)n [mitochondrion] | several | - | YALI0D03619g | -
phenylalanyl-tRNA synthetase | ATP + L-phenylalanine + tRNA(Phe) + 0.0306859 prot_Q6C4X4 + 0.0255201 prot_Q6C8V7 -> diphosphate + AMP + Phe-tRNA(Phe)_C19H26NO11PR2(C5H8O6PR)n | cytoplasm | - | YALI0E22979g and YALI0D16643g | -
phenylalanyl-tRNA synthetase | ATP [mitochondrion] + L-phenylalanine [mitochondrion] + tRNA(Phe), mitchondrial [mitochondrion] + 0.0235098 prot_Q6CBI1 [cytoplasm] -> diphosphate [mitochondrion] + AMP [mitochondrion] + Phe-tRNA(Phe)_C19H26NO11PR2(C5H8O6PR)n [mitochondrion] | several | - | YALI0C18535g | -
prolyl-tRNA synthetase | ATP + L-proline + tRNA(Pro) + 0.822242 prot_Q6C6Z6 -> H+_p+1 + diphosphate + AMP + Pro-tRNA(Pro) | cytoplasm | - | YALI0E05027g | -
seryl-tRNA synthetase | ATP + L-serine + tRNA(Ser) + 3.71866 prot_Q6CFL2 -> diphosphate + AMP + Ser-tRNA(Ser)_C13H22NO12PR2(C5H8O6PR)n | cytoplasm | - | YALI0B05918g | -
seryl-tRNA synthetase | ATP + L-serine + tRNA(Ser) + 3.70983 prot_Q6C350 -> diphosphate + AMP + Ser-tRNA(Ser)_C13H22NO12PR2(C5H8O6PR)n | cytoplasm | - | YALI0F02629g | -

Genes: YALI0A09427g, YALI0F11231g, YALI0C15224g, YALI0E29139g, YALI0B04180g, YALI0E17985g, YALI0E05005g, YALI0E04939g, YALI0D22264g, YALI0F26433g, YALI0D15268g, YALI0C03674g, YALI0E28468g, YALI0E17919g, YALI0E14597g, YALI0E13123g, YALI0F16291g, YALI0D23639g, YALI0F29843g, YALI0D03619g, YALI0E22979g, YALI0D16643g, YALI0C18535g, YALI0E05027g, YALI0B05918g, YALI0F02629g

Subsystem: Aminoacyl-tRNA biosynthesis